Model Exported from COBRA Toolbox (hongzhonglu/yeast_GEM_multi_omics_analysis): Arginine and proline metabolism
Organism: Saccharomyces cerevisiae S288C
23 reactions and 14 genes.

- H+ + S-adenosyl-L-methionine -> CO2 + S-adenosylmethioninamine in the cytoplasm. adenosylmethionine decarboxylase, encoded by SPE2.
- putrescine + S-adenosylmethioninamine -> 5'-S-methyl-5'-thioadenosine + H+ + spermidine in the cytoplasm. spermidine synthase, encoded by SPE3.
- H2O + spermidine + ubiquinone-6 -> 4-aminobutanal + trimethylenediamine + ubiquinol-6 in the cytoplasm. deoxyhypusine synthase, cytosolic/mitochondrial, encoded by DYS1.
- S-adenosylmethioninamine + spermidine -> 5'-S-methyl-5'-thioadenosine + H+ + spermine in the cytoplasm. spermine synthase, encoded by SPE4.
- H2O + oxygen + spermine -> 3-aminopropanal + hydrogen peroxide + spermidine in the cytoplasm. poylamine oxidase, encoded by FMS1.
- acetyl-CoA + spermidine -> CoA + H+ + N(1)-acetylspermidine in the cytoplasm. spermidine acetyltransferase, no gene assigned.
- acetyl-CoA + spermine -> CoA + H+ + N(1)-acetylspermine in the cytoplasm. diamine transaminase, encoded by PAA1.
- 4-aminobutanal + H2O + NAD -> gamma-aminobutyrate + 2 H+ + NADH in the cytoplasm. Aminobutyraldehyde dehydrogenase, encoded by ALD4.
- 1-pyrroline-3-hydroxy-5-carboxylic acid + 2 H2O + NAD <-> erythro-4-hydroxy-L-glutamic acid + H+ + NADH in the cytoplasm. L-1-pyrroline-3-hydroxy-5-carboxylate dehydrogenase, encoded by PUT2.
- H2O + L-4-hydroxyglutamic semialdehyde + NAD <-> erythro-4-hydroxy-L-glutamic acid + 2 H+ + NADH in the cytoplasm. L-4-hydroxyglutamate semialdehyde dehydrogenase, encoded by PUT2.
- 2-oxoglutarate + erythro-4-hydroxy-L-glutamic acid -> 4-hydroxy-2-oxoglutarate + L-glutamate in the cytoplasm. L-erythro-4-hydroxyglutamate:2-oxoglutarate aminotransferase, encoded by AAT1.
- 2-oxoglutarate + erythro-4-hydroxy-L-glutamic acid -> 4-hydroxy-2-oxoglutarate + L-glutamate in the cytoplasm. L-erythro-4-hydroxyglutamate:2-oxoglutarate aminotransferase, encoded by AAT2.
- ATP + L-glutamate -> ADP + L-gamma-glutamyl phosphate in the cytoplasm. glutamate 5-kinase, encoded by PRO1.
- H+ + L-gamma-glutamyl phosphate + NADPH -> L-glutamic 5-semialdehyde + NADP(+) + phosphate in the cytoplasm. glutamate-5-semialdehyde dehydrogenase, encoded by PRO2.
- L-glutamic 5-semialdehyde <-> 1-pyrroline-5-carboxylate + H+ + H2O in the cytoplasm. L-glutamate 5-semialdehyde dehydratase, no gene assigned.
- 1-pyrroline-5-carboxylate + 2 H+ + NADPH -> L-proline + NADP(+) in the cytoplasm. pyrroline-5-carboxylate reductase, encoded by PRO3.
- 2-oxoglutarate + erythro-4-hydroxy-L-glutamic acid -> 4-hydroxy-2-oxoglutarate + L-glutamate in the cytoplasm. L-erythro-4-hydroxyglutamate:2-oxoglutarate aminotransferase, encoded by AAT2.
- H+ + ornithine -> CO2 + putrescine in the cytoplasm. ornithine decarboxylase, encoded by SPE1.
- 1-pyrroline-3-hydroxy-5-carboxylic acid + H+ + H2O -> L-4-hydroxyglutamic semialdehyde in the cytoplasm. L-1-pyrroline-3-hydroxy-5-carboxylate spontaneous conversion to L-4-hydroxyglutamate semialdehyde, no gene assigned.
- N-phosphocreatine -> phosphate + creatinine in the cytoplasm. R07420, no gene assigned.
- ADP + H+ + N(omega)-phospho-L-arginine <-> ATP + L-arginine in the cytoplasm. ATP:L-arginine Nomega-phosphotransferase, no gene assigned.
- 1-pyrroline-3-hydroxy-5-carboxylic acid + 2 H+ + NADPH -> NADP(+) + trans-4-hydroxy-L-proline in the cytoplasm. L-hydroxyproline reductase (NADP), encoded by PRO3.
- NAD + trans-4-hydroxy-L-proline <-> 1-pyrroline-3-hydroxy-5-carboxylic acid + 2 H+ + NADH in the cytoplasm. trans-4-hydroxy-L-proline dehydrogenase, encoded by PRO3. New rxns from databases curation (PR #304)